SRR9206458.asm1 (Gibbons-Lab/2021_microbiome_course_data): Transport, Inner Membrane
Organism: an organism or community that the file does not name
153 reactions and 46 genes.
The model file names no subsystems; reactions are grouped by the subsystem or pathway that their identifiers have in BiGG, VMH, KEGG or MetaCyc, so a group may be only a fragment of its pathway.

1. 1,2 diacylglycerol transport via flipping (periplasm to cytoplasm, n-C14:0) (12DGR140tipp)
   1,2-Diacyl-sn-glycerol (ditetradecanoyl, n-C14:0) [periplasm] → 1,2-Diacyl-sn-glycerol (ditetradecanoyl, n-C14:0) [cytosol]

2. 1,2 diacylglycerol transport via flipping (periplasm to cytoplasm, n-C16:0) (12DGR160tipp)
   1,2-Diacyl-sn-glycerol (dihexadecanoyl, n-C16:0) [periplasm] → 1,2-Diacyl-sn-glycerol (dihexadecanoyl, n-C16:0) [cytosol]

3. 1,2 diacylglycerol transport via flipping (periplasm to cytoplasm, n-C18:0) (12DGR180tipp)
   1,2-Diacyl-sn-glycerol (dioctadecanoyl, n-C18:0) [periplasm] → 1,2-Diacyl-sn-glycerol (dioctadecanoyl, n-C18:0) [cytosol]

4. 1,2 diacylglycerol transport via flipping (periplasm to cytoplasm, n-C18:1) (12DGR181tipp)
   1,2-Diacyl-sn-glycerol (dioctadec-11-enoyl, n-C18:1) [periplasm] → 1,2-Diacyl-sn-glycerol (dioctadec-11-enoyl, n-C18:1) [cytosol]

5. 1,4-alpha-D-glucan transport via ABC system (periplasm) (14GLUCANabcpp)
   1,4-alpha-D-glucan [periplasm] + ATP [cytosol] + H2O [cytosol] → 1,4-alpha-D-glucan [cytosol] + ADP [cytosol] + H+ [cytosol] + Phosphate [cytosol]

6. 2-Acyl-sn-glycero-3-phosphoethanolamine (n-C12:0) transporter via facilitated diffusion (periplasm) (2AGPE120tipp)
   2-Acyl-sn-glycero-3-phosphoethanolamine (n-C12:0) [periplasm] → 2-Acyl-sn-glycero-3-phosphoethanolamine (n-C12:0) [cytosol]

7. 2-Acyl-sn-glycero-3-phosphoethanolamine (n-C14:0) transporter via facilitated diffusion (periplasm) (2AGPE140tipp)
   2-Acyl-sn-glycero-3-phosphoethanolamine (n-C14:0) [periplasm] → 2-Acyl-sn-glycero-3-phosphoethanolamine (n-C14:0) [cytosol]

8. 2-Acyl-sn-glycero-3-phosphoethanolamine (n-C14:1) transporter via facilitated diffusion (periplasm) (2AGPE141tipp)
   2-Acyl-sn-glycero-3-phosphoethanolamine (n-C14:1) [periplasm] → 2-Acyl-sn-glycero-3-phosphoethanolamine (n-C14:1) [cytosol]

9. 2-Acyl-sn-glycero-3-phosphoethanolamine (n-C16:0) transporter via facilitated diffusion (periplasm) (2AGPE160tipp)
   2-Acyl-sn-glycero-3-phosphoethanolamine (n-C16:0) [periplasm] → 2-Acyl-sn-glycero-3-phosphoethanolamine (n-C16:0) [cytosol]
   Genes: k141_31_81

10. 2-Acyl-sn-glycero-3-phosphoethanolamine (n-C16:1) transporter via facilitated diffusion (periplasm) (2AGPE161tipp)
   2-Acyl-sn-glycero-3-phosphoethanolamine (n-C16:1) [periplasm] → 2-Acyl-sn-glycero-3-phosphoethanolamine (n-C16:1) [cytosol]
   Genes: k141_31_81

11. 2-Acyl-sn-glycero-3-phosphoethanolamine (n-C18:0) transporter via facilitated diffusion (periplasm) (2AGPE180tipp)
   2-Acyl-sn-glycero-3-phosphoethanolamine (n-C18:0) [periplasm] → 2-Acyl-sn-glycero-3-phosphoethanolamine (n-C18:0) [cytosol]
   Genes: k141_31_81

12. 2-Acyl-sn-glycero-3-phosphoethanolamine (n-C18:1) transporter via facilitated diffusion (periplasm) (2AGPE181tipp)
   2-Acyl-sn-glycero-3-phosphoethanolamine (n-C18:1) [periplasm] → 2-Acyl-sn-glycero-3-phosphoethanolamine (n-C18:1) [cytosol]
   Genes: k141_31_81

13. 2-Acyl-sn-glycero-3-phosphoglycerol (n-C12:0) transporter via facilitated diffusion (periplasm) (2AGPG120tipp)
   2-Acyl-sn-glycero-3-phosphoglycerol (n-C12:0) [periplasm] → 2-Acyl-sn-glycero-3-phosphoglycerol (n-C12:0) [cytosol]

14. 2-Acyl-sn-glycero-3-phosphoglycerol (n-C14:1) transporter via facilitated diffusion (periplasm) (2AGPG141tipp)
   2-Acyl-sn-glycero-3-phosphoglycerol (n-C14:1) [periplasm] → 2-Acyl-sn-glycero-3-phosphoglycerol (n-C14:1) [cytosol]

15. 2-Acyl-sn-glycero-3-phosphoglycerol (n-C16:0) transporter via facilitated diffusion (periplasm) (2AGPG160tipp)
   2-Acyl-sn-glycero-3-phosphoglycerol (n-C16:0) [periplasm] → 2-Acyl-sn-glycero-3-phosphoglycerol (n-C16:0) [cytosol]
   Genes: k141_31_81

16. 2-Acyl-sn-glycero-3-phosphoglycerol (n-C16:1) transporter via facilitated diffusion (periplasm) (2AGPG161tipp)
   2-Acyl-sn-glycero-3-phosphoglycerol (n-C16:1) [periplasm] → 2-Acyl-sn-glycero-3-phosphoglycerol (n-C16:1) [cytosol]
   Genes: k141_31_81

17. 2-Acyl-sn-glycero-3-phosphoglycerol (n-C18:0) transporter via facilitated diffusion (periplasm) (2AGPG180tipp)
   2-Acyl-sn-glycero-3-phosphoglycerol (n-C18:0) [periplasm] → 2-Acyl-sn-glycero-3-phosphoglycerol (n-C18:0) [cytosol]
   Genes: k141_31_81

18. 2-Acyl-sn-glycero-3-phosphoglycerol (n-C18:1) transporter via facilitated diffusion (periplasm) (2AGPG181tipp)
   2-Acyl-sn-glycero-3-phosphoglycerol (n-C18:1) [periplasm] → 2-Acyl-sn-glycero-3-phosphoglycerol (n-C18:1) [cytosol]
   Genes: k141_31_81

19. D Glycerate 2 phosphate phosphate antiporter periplasm (2PGt6pp)
   D-Glycerate 2-phosphate [periplasm] + Phosphate [cytosol] → D-Glycerate 2-phosphate [cytosol] + Phosphate [periplasm]
   Genes: k141_62_116

20. 3 Phospho D glycerate phosphate antiporter periplasm (3PGt6pp)
   3-Phospho-D-glycerate [periplasm] + Phosphate [cytosol] → 3-Phospho-D-glycerate [cytosol] + Phosphate [periplasm]
   Genes: k141_62_116

21. Adenosine transport in via proton symport (periplasm) (ADNt2pp)
   Adenosine [periplasm] + H+ [periplasm] → Adenosine [cytosol] + H+ [cytosol]
   Genes: k141_56_31

22. D-alanyl-D-alanine (DalaDala) transport via ABC system (periplasm) (ALAALAabcpp)
   D-Alanyl-D-alanine [periplasm] + ATP [cytosol] + H2O [cytosol] → ADP [cytosol] + D-Alanyl-D-alanine [cytosol] + H+ [cytosol] + Phosphate [cytosol]
   Genes: k141_51_492

23. L-alanine transport via ABC system (periplasm) (ALAabcpp)
   L-Alanine [periplasm] + ATP [cytosol] + H2O [cytosol] → ADP [cytosol] + L-Alanine [cytosol] + H+ [cytosol] + Phosphate [cytosol]
   Genes: k141_14_19 or (k141_14_19 and k141_46_179)

24. L-alanine transport in via sodium symport (periplasm) (ALAt4pp)
   L-Alanine [periplasm] + Sodium [periplasm] → L-Alanine [cytosol] + Sodium [cytosol]
   Genes: k141_51_233

25. Ampicilin transport  periplasm (APCtpp)
   Ampicillin [periplasm] → Ampicillin [cytosol]

26. L-aspartate transport via ABC system (periplasm) (ASPabcpp), EC 3.6.3.21
   L-Aspartate [periplasm] + ATP [cytosol] + H2O [cytosol] → ADP [cytosol] + L-Aspartate [cytosol] + H+ [cytosol] + Phosphate [cytosol]
   Genes: k141_35_34 or k141_51_545

27. L-aspartate uptake via facillitated diffusion (ASPtpp)
   L-Aspartate [periplasm] ⇌ L-Aspartate [cytosol]
   Genes: k141_62_52

28. Calcium transport via ABC system (periplasm) (CA2abcpp), EC 3.6.3.8
   ATP [cytosol] + Calcium [periplasm] + H2O [cytosol] → ADP [cytosol] + Calcium [cytosol] + H+ [cytosol] + Phosphate [cytosol]
   Genes: k141_25_181

29. Cadmium (Cd+2) transport out via proton antiport (periplasm) (CD2t4pp)
   Cadmium [cytosol] + H+ [periplasm] + Potassium [periplasm] → Cadmium [periplasm] + H+ [cytosol] + Potassium [cytosol]
   Genes: k141_34_241 or k141_51_71 or (k141_23_20 and k141_34_241) or (k141_23_20 and k141_51_71)

30. L-Cysteinylglycine (Cys-Gly) transport via ABC system (periplasm) (CGLYabcpp)
   ATP [cytosol] + Cys Gly [periplasm] + H2O [cytosol] → ADP [cytosol] + Cys Gly [cytosol] + H+ [cytosol] + Phosphate [cytosol]
   Genes: k141_51_492

31. Choline transport via ABC system (periplasm) (CHLabcpp)
   ATP [cytosol] + Choline [periplasm] + H2O [cytosol] → ADP [cytosol] + Choline [cytosol] + H+ [cytosol] + Phosphate [cytosol]
   Genes: k141_31_162 or k141_35_34

32. Chloramphenicol transport via diffusion  periplasm to cytosol (CMt2ppi)
   Chloramphenicol [periplasm] → Chloramphenicol [cytosol]

33. CO2 transporter via diffusion (periplasm) (CO2tpp)
   CO2 [periplasm] ⇌ CO2 [cytosol]
   Genes: none (spontaneous)

34. Cobalt transport out via proton antiporter (periplasm) (COBALTt4pp)
   Co2+ [cytosol] + H+ [periplasm] + Potassium [periplasm] → Co2+ [periplasm] + H+ [cytosol] + Potassium [cytosol]
   Genes: k141_34_241 or k141_51_71 or (k141_23_20 and k141_34_241) or (k141_23_20 and k141_51_71)

35. Copper transport via ABC system (periplasm) (CUabcpp), EC 3.6.3.4
   ATP [cytosol] + Copper [periplasm] + H2O [cytosol] → ADP [cytosol] + Copper [cytosol] + H+ [cytosol] + Phosphate [cytosol]
   Genes: k141_51_93 or (k141_46_142 and k141_46_202)

36. Cytidine transport in via proton symport (periplasm) (CYTDt2pp)
   Cytidine [periplasm] + H+ [periplasm] → Cytidine [cytosol] + H+ [cytosol]
   Genes: k141_56_31

37. Deoxyadenosine transport in via proton symport (periplasm) (DADNt2pp)
   Deoxyadenosine [periplasm] + H+ [periplasm] → Deoxyadenosine [cytosol] + H+ [cytosol]
   Genes: k141_56_31

38. D-alanine transport via ABC peptide transporter (DALAabcpp)
   D-Alanine [periplasm] + ATP [cytosol] + H2O [cytosol] → ADP [cytosol] + D-Alanine [cytosol] + H+ [cytosol] + Phosphate [cytosol]
   Genes: k141_14_19 and k141_62_124

39. Deoxycytidine transport in via proton symport (periplasm) (DCYTt2pp)
   Deoxycytidine [periplasm] + H+ [periplasm] → Deoxycytidine [cytosol] + H+ [cytosol]
   Genes: k141_56_31

40. Deoxyguanosine transport in via proton symport (periplasm) (DGSNt2pp)
   Deoxyguanosine [periplasm] + H+ [periplasm] → Deoxyguanosine [cytosol] + H+ [cytosol]
   Genes: k141_56_31

41. Deoxyinosine transport in via proton symport (periplasm) (DINSt2pp)
   Deoxyinosine [periplasm] + H+ [periplasm] → Deoxyinosine [cytosol] + H+ [cytosol]
   Genes: k141_56_31

42. Deoxyuridine transport in via proton symport (periplasm) (DURIt2pp)
   Deoxyuridine [periplasm] + H+ [periplasm] → Deoxyuridine [cytosol] + H+ [cytosol]
   Genes: k141_56_31

43. Fructose-6-phosphate transport via phosphate antiport (periplasm) (F6Pt6_2pp)
   D-Fructose 6-phosphate [periplasm] + 2 Phosphate [cytosol] → D-Fructose 6-phosphate [cytosol] + 2 Phosphate [periplasm]
   Genes: k141_62_116

44. Formaldehyde transport via diffusion (periplasm) (FALDtpp)
   Formaldehyde [periplasm] ⇌ Formaldehyde [cytosol]
   Genes: none (spontaneous)

45. Iron (III) transport via ABC system (GTP) (periplasm) (FE3Gabcpp)
   Iron (Fe3+) [periplasm] + GTP [cytosol] + H2O [cytosol] → Iron (Fe3+) [cytosol] + GDP [cytosol] + H+ [cytosol] + Phosphate [cytosol]
   Genes: k141_35_44

46. Enterochelin transport2 via ABC system periplasm (FEENTER2tpp)
   ATP [cytosol] + Enterochelin [cytosol] + H2O [cytosol] → ADP [cytosol] + Enterochelin [periplasm] + H+ [cytosol] + Phosphate [cytosol]
   Genes: k141_30_72

47. Fumarate transport via diffusion in (periplasm) (FUMt1pp)
   Fumarate [periplasm] ⇌ Fumarate [cytosol]
   Genes: k141_62_52

48. Glucose-6-phosphate transport via phosphate antiport (periplasm) (G6Pt6_2pp)
   D-Glucose 6-phosphate [periplasm] + 2 Phosphate [cytosol] → D-Glucose 6-phosphate [cytosol] + 2 Phosphate [periplasm]
   Genes: k141_62_116

49. D-galactose transport in via proton symport (periplasm) (GALt2pp)
   D-Galactose [periplasm] + H+ [periplasm] → D-Galactose [cytosol] + H+ [cytosol]
   Genes: k141_51_205

50. D-Glucosamine 6-phosphate transport via phosphate antiport (periplasm) (GAM6Pt6_2pp)
   D-Glucosamine 6-phosphate [periplasm] + 2 Phosphate [cytosol] → D-Glucosamine 6-phosphate [cytosol] + 2 Phosphate [periplasm]
   Genes: k141_62_116

51. D-glucuronate transport via proton symport, reversible (periplasm) (GLCURt2rpp)
   D-Glucuronate [periplasm] + H+ [periplasm] → D-Glucuronate [cytosol] + H+ [cytosol]
   Genes: k141_31_63

52. D-glucose transport in via proton symport (periplasm) (GLCt2pp)
   D-Glucose [periplasm] + H+ [periplasm] → D-Glucose [cytosol] + H+ [cytosol]
   Genes: k141_51_205

53. L-glutamine transport via ABC system (periplasm) (GLNabcpp), EC 3.6.3.21
   ATP [cytosol] + L-Glutamine [periplasm] + H2O [cytosol] → ADP [cytosol] + L-Glutamine [cytosol] + H+ [cytosol] + Phosphate [cytosol]
   Genes: k141_35_34 or k141_51_545

54. L-glutamate transport via ABC system (periplasm) (GLUabcpp), EC 3.6.3.21
   ATP [cytosol] + L-Glutamate [periplasm] + H2O [cytosol] → ADP [cytosol] + L-Glutamate [cytosol] + H+ [cytosol] + Phosphate [cytosol]
   Genes: k141_35_34 or k141_51_545

55. Glycerol-3-phosphate : phosphate antiporter (periplasm) (GLYC3Pt6pp)
   Glycerol 3-phosphate [periplasm] + Phosphate [cytosol] → Glycerol 3-phosphate [cytosol] + Phosphate [periplasm]
   Genes: k141_62_116

56. Glycerol transport via channel (periplasm) (GLYCtpp)
   Glycerol [cytosol] ⇌ Glycerol [periplasm]
   Genes: none (spontaneous)

57. Glycine transport in via sodium symport (periplasm) (GLYt4pp)
   Glycine [periplasm] + Sodium [periplasm] → Glycine [cytosol] + Sodium [cytosol]
   Genes: k141_51_233

58. Guanosine transport in via proton symport (periplasm) (GSNt2pp)
   Guanosine [periplasm] + H+ [periplasm] → Guanosine [cytosol] + H+ [cytosol]
   Genes: k141_56_31

59. Glutathione export via ABC system (cytoplasm to periplasm) (GTHRDabc2pp)
   ATP [cytosol] + Reduced glutathione [cytosol] + H2O [cytosol] → ADP [cytosol] + Reduced glutathione [periplasm] + H+ [cytosol] + Phosphate [cytosol]
   Genes: k141_30_72

60. H2O transport via diffusion (periplasm) (H2Otpp)
   H2O [periplasm] ⇌ H2O [cytosol]
   Genes: none (spontaneous)

61. Hydrogen transport diffusion (periplasm) (H2tpp)
   Hydrogen [periplasm] ⇌ Hydrogen [cytosol]
   Genes: none (spontaneous)

62. Mercury  Hg2  transport via diffusion  periplasm to cytoplasm (HG2tppi)
   Mercury charged 2 [periplasm] → Mercury charged 2 [cytosol]

63. H+/K+ gastric/non-gastric P-ATPase and ABC ATPase (periplasm) (HKtpp), EC 3.6.3.10, 3.6.3.12
   ATP [cytosol] + H2O [cytosol] + Potassium [periplasm] → ADP [cytosol] + H+ [periplasm] + Potassium [cytosol] + Phosphate [cytosol]
   Genes: k141_51_197 and k141_51_198 and k141_51_199

64. L-isoleucine transport via ABC system (periplasm) (ILEabcpp)
   ATP [cytosol] + H2O [cytosol] + L-Isoleucine [periplasm] → ADP [cytosol] + H+ [cytosol] + L-Isoleucine [cytosol] + Phosphate [cytosol]
   Genes: k141_14_19 or k141_46_179 or k141_51_545 or (k141_14_19 and k141_46_179) or (k141_14_19 and k141_62_124)

65. Indole transport via proton symport, irreversible (periplasm) (INDOLEt2pp)
   H+ [periplasm] + Indole [periplasm] → H+ [cytosol] + Indole [cytosol]
   Genes: k141_35_47 or k141_46_119 or (k141_35_47 and k141_51_71) or (k141_46_119 and k141_51_71)

66. Inosine transport in via proton symport (periplasm) (INSt2pp)
   H+ [periplasm] + Inosine [periplasm] → H+ [cytosol] + Inosine [cytosol]
   Genes: k141_56_31

67. Lactose transport via proton aniport (periplasm) (LCTSt3ipp)
   H+ [periplasm] + Lactose [cytosol] → H+ [cytosol] + Lactose [periplasm]
   Genes: k141_51_537

68. L-leucine transport via ABC system (periplasm) (LEUabcpp)
   ATP [cytosol] + H2O [cytosol] + L-Leucine [periplasm] → ADP [cytosol] + H+ [cytosol] + L-Leucine [cytosol] + Phosphate [cytosol]
   Genes: k141_14_19 or k141_46_179 or k141_51_545 or (k141_14_19 and k141_46_179) or (k141_14_19 and k141_62_124)

69. L-lysine transport via ABC system (periplasm) (LYSabcpp), EC 3.6.3.21
   ATP [cytosol] + H2O [cytosol] + L-Lysine [periplasm] → ADP [cytosol] + H+ [cytosol] + L-Lysine [cytosol] + Phosphate [cytosol]
   Genes: k141_51_545

70. L-Lyxose transport via proton symport (periplasm) (LYXt2pp)
   H+ [periplasm] + L-Lyxose [periplasm] → H+ [cytosol] + L-Lyxose [cytosol]
   Genes: k141_31_26

71. Mannose-6-phosphate transport via phosphate antiport (periplasm) (MAN6Pt6_2pp)
   D-Mannose 6-phosphate [periplasm] + 2 Phosphate [cytosol] → D-Mannose 6-phosphate [cytosol] + 2 Phosphate [periplasm]
   Genes: k141_62_116

72. Methanol reversible transport via diffusion (periplasm) (MEOHtrpp)
   Methanol [periplasm] ⇌ Methanol [cytosol]
   Genes: none (spontaneous)

73. L-methionine transport via ABC system (periplasm) (METabcpp)
   ATP [cytosol] + H2O [cytosol] + L-Methionine [periplasm] → ADP [cytosol] + H+ [cytosol] + L-Methionine [cytosol] + Phosphate [cytosol]
   Genes: k141_31_231 or k141_34_202 or k141_51_545

74. Magnesium transport in via proton symport (periplasm) (MGt2pp)
   H+ [periplasm] + Magnesium [periplasm] → H+ [cytosol] + Magnesium [cytosol]
   Genes: k141_31_205

75. Manganese (Mn+2) transport in via proton symport (periplasm) (MNt2pp)
   H+ [periplasm] + Manganese [periplasm] → H+ [cytosol] + Manganese [cytosol]
   Genes: k141_46_202 or k141_62_17

76. Passive diffusion (M_XYLtpp)
   M-Xylene [periplasm] ⇌ M-Xylene [cytosol]

77. Ammonia transport out via proton antiport (NH4t3pp)
   H+ [periplasm] + Ammonium [cytosol] → H+ [cytosol] + Ammonium [periplasm]
   Genes: k141_45_14

78. Nickel transport out via antiport (periplasm) (NI2t4pp)
   H+ [periplasm] + Potassium [periplasm] + Nickel [cytosol] → H+ [cytosol] + Potassium [cytosol] + Nickel [periplasm]
   Genes: k141_34_241 or k141_51_71 or (k141_23_20 and k141_34_241) or (k141_23_20 and k141_51_71)

79. Phosphatidate transport via ABC system (n-C12:0, periplasm) (PA120abcpp)
   ATP [cytosol] + H2O [cytosol] + 1,2-didodecanoyl-sn-glycerol 3-phosphate [cytosol] → ADP [cytosol] + H+ [cytosol] + 1,2-didodecanoyl-sn-glycerol 3-phosphate [periplasm] + Phosphate [cytosol]
   Genes: k141_30_72

80. Phosphatidate transport via ABC system (n-C14:0, periplasm) (PA140abcpp)
   ATP [cytosol] + H2O [cytosol] + 1,2-ditetradecanoyl-sn-glycerol 3-phosphate [cytosol] → ADP [cytosol] + H+ [cytosol] + 1,2-ditetradecanoyl-sn-glycerol 3-phosphate [periplasm] + Phosphate [cytosol]
   Genes: k141_30_72

81. Phosphatidate transport via ABC system (n-C14:1, periplasm) (PA141abcpp)
   ATP [cytosol] + H2O [cytosol] + 1,2-ditetradec-7-enoyl-sn-glycerol 3-phosphate [cytosol] → ADP [cytosol] + H+ [cytosol] + 1,2-ditetradec-7-enoyl-sn-glycerol 3-phosphate [periplasm] + Phosphate [cytosol]
   Genes: k141_30_72

82. Phosphatidate transport via ABC system (n-C16:0, periplasm) (PA160abcpp)
   ATP [cytosol] + H2O [cytosol] + 1,2-dihexadecanoyl-sn-glycerol 3-phosphate [cytosol] → ADP [cytosol] + H+ [cytosol] + 1,2-dihexadecanoyl-sn-glycerol 3-phosphate [periplasm] + Phosphate [cytosol]
   Genes: k141_30_72

83. Phosphatidate transport via ABC system (n-C16:1, periplasm) (PA161abcpp)
   ATP [cytosol] + H2O [cytosol] + 1,2-dihexadec-9-enoyl-sn-glycerol 3-phosphate [cytosol] → ADP [cytosol] + H+ [cytosol] + 1,2-dihexadec-9-enoyl-sn-glycerol 3-phosphate [periplasm] + Phosphate [cytosol]
   Genes: k141_30_72

84. Phosphatidate transport via ABC system (n-C18:0, periplasm) (PA180abcpp)
   ATP [cytosol] + H2O [cytosol] + 1,2-dioctadecanoyl-sn-glycerol 3-phosphate [cytosol] → ADP [cytosol] + H+ [cytosol] + 1,2-dioctadecanoyl-sn-glycerol 3-phosphate [periplasm] + Phosphate [cytosol]
   Genes: k141_30_72

85. Phosphatidate transport via ABC system (n-C18:1, periplasm) (PA181abcpp)
   ATP [cytosol] + H2O [cytosol] + 1,2-dioctadec-11-enoyl-sn-glycerol 3-phosphate [cytosol] → ADP [cytosol] + H+ [cytosol] + 1,2-dioctadec-11-enoyl-sn-glycerol 3-phosphate [periplasm] + Phosphate [cytosol]
   Genes: k141_30_72

86. Phosphatidylethanolamine transport via ABC system (n-C12:0, periplasm) (PE120abcpp)
   ATP [cytosol] + H2O [cytosol] + Phosphatidylethanolamine (didodecanoyl, n-C12:0) [cytosol] → ADP [cytosol] + H+ [cytosol] + Phosphatidylethanolamine (didodecanoyl, n-C12:0) [periplasm] + Phosphate [cytosol]
   Genes: k141_30_72

87. Phosphatidylethanolamine transport via ABC system (n-C14:0, periplasm) (PE140abcpp)
   ATP [cytosol] + H2O [cytosol] + Phosphatidylethanolamine (ditetradecanoyl, n-C14:0) [cytosol] → ADP [cytosol] + H+ [cytosol] + Phosphatidylethanolamine (ditetradecanoyl, n-C14:0) [periplasm] + Phosphate [cytosol]
   Genes: k141_30_72

88. Phosphatidylethanolamine transport via ABC system (n-C14:1, periplasm) (PE141abcpp)
   ATP [cytosol] + H2O [cytosol] + Phosphatidylethanolamine (ditetradec-7-enoyl, n-C14:1) [cytosol] → ADP [cytosol] + H+ [cytosol] + Phosphatidylethanolamine (ditetradec-7-enoyl, n-C14:1) [periplasm] + Phosphate [cytosol]
   Genes: k141_30_72

89. Phosphatidylethanolamine transport via ABC system (n-C16:0, periplasm) (PE160abcpp)
   ATP [cytosol] + H2O [cytosol] + Phosphatidylethanolamine (dihexadecanoyl, n-C16:0) [cytosol] → ADP [cytosol] + H+ [cytosol] + Phosphatidylethanolamine (dihexadecanoyl, n-C16:0) [periplasm] + Phosphate [cytosol]
   Genes: k141_30_72

90. Phosphatidylethanolamine transport via ABC system (n-C16:1, periplasm) (PE161abcpp)
   ATP [cytosol] + H2O [cytosol] + Phosphatidylethanolamine (dihexadec-9enoyl, n-C16:1) [cytosol] → ADP [cytosol] + H+ [cytosol] + Phosphatidylethanolamine (dihexadec-9enoyl, n-C16:1) [periplasm] + Phosphate [cytosol]
   Genes: k141_30_72

91. Phosphatidylethanolamine transport via ABC system (n-C18:0, periplasm) (PE180abcpp)
   ATP [cytosol] + H2O [cytosol] + Phosphatidylethanolamine (dioctadecanoyl, n-C18:0) [cytosol] → ADP [cytosol] + H+ [cytosol] + Phosphatidylethanolamine (dioctadecanoyl, n-C18:0) [periplasm] + Phosphate [cytosol]
   Genes: k141_30_72

92. Phosphatidylethanolamine transport via ABC system (n-C18:1, periplasm) (PE181abcpp)
   ATP [cytosol] + H2O [cytosol] + Phosphatidylethanolamine (dioctadec-11-enoyl, n-C18:1) [cytosol] → ADP [cytosol] + H+ [cytosol] + Phosphatidylethanolamine (dioctadec-11-enoyl, n-C18:1) [periplasm] + Phosphate [cytosol]
   Genes: k141_30_72

93. Phosphoenolpyruvate phosphate antiporter periplasm (PEPt6pp)
   Phosphoenolpyruvate [periplasm] + Phosphate [cytosol] → Phosphoenolpyruvate [cytosol] + Phosphate [periplasm]
   Genes: k141_62_116

94. N-Acetyl-D-glucosamine transport via PEP:Pyr PTS  (periplasm) (ACGAptspp)
   N-Acetyl-D-glucosamine [periplasm] + Phosphoenolpyruvate [cytosol] → N-Acetyl-D-glucosamine 6-phosphate [cytosol] + Pyruvate [cytosol]
   Genes: k141_35_61 or (k141_35_61 and k141_35_62)

95. Cellobiose transport via PEPPyr PTS (CELBpts)
   Cellobiose [extracellular space] + Phosphoenolpyruvate [cytosol] → 6-Phospho-beta-D-glucosyl-(1,4)-D-glucose [cytosol] + Pyruvate [cytosol]
   Genes: k141_35_62 or (k141_35_61 and k141_35_62)

96. Fructose transport via PEP:Pyr PTS (f6p generating) (periplasm) (FRUpts2pp)
   D-Fructose [periplasm] + Phosphoenolpyruvate [cytosol] → D-Fructose 6-phosphate [cytosol] + Pyruvate [cytosol]
   Genes: k141_35_61 or (k141_35_61 and k141_35_62)

97. D-fructose transport via PEP:Pyr PTS (periplasm) (FRUptspp)
   D-Fructose [periplasm] + Phosphoenolpyruvate [cytosol] → D-Fructose 1-phosphate [cytosol] + Pyruvate [cytosol]
   Genes: k141_35_62 or (k141_35_60 and k141_35_61) or (k141_35_60 and k141_35_61 and k141_35_62)

98. D-glucose transport via PEP:Pyr PTS (periplasm) (GLCptspp)
   D-Glucose [periplasm] + Phosphoenolpyruvate [cytosol] → D-Glucose 6-phosphate [cytosol] + Pyruvate [cytosol]
   Genes: k141_35_61 or (k141_35_61 and k141_35_62)

99. Mannitol transport via PEP:Pyr PTS (periplasm) (MNLptspp)
   D-Mannitol [periplasm] + Phosphoenolpyruvate [cytosol] → D-Mannitol 1-phosphate [cytosol] + Pyruvate [cytosol]
   Genes: (k141_35_60 and k141_35_61) or (k141_35_61 and k141_35_62) or (k141_35_60 and k141_35_61 and k141_35_62)

100. Phosphatidylglycerol transport via ABC system (n-C12:0, periplasm) (PG120abcpp)
   ATP [cytosol] + H2O [cytosol] + Phosphatidylglycerol (didodecanoyl, n-C12:0) [cytosol] → ADP [cytosol] + H+ [cytosol] + Phosphatidylglycerol (didodecanoyl, n-C12:0) [periplasm] + Phosphate [cytosol]
   Genes: k141_30_72

101. Phosphatidylglycerol transport via ABC system (n-C14:0, periplasm) (PG140abcpp)
   ATP [cytosol] + H2O [cytosol] + Phosphatidylglycerol (ditetradecanoyl, n-C14:0) [cytosol] → ADP [cytosol] + H+ [cytosol] + Phosphatidylglycerol (ditetradecanoyl, n-C14:0) [periplasm] + Phosphate [cytosol]
   Genes: k141_30_72

102. Phosphatidylglycerol transport via ABC system (n-C14:1, periplasm) (PG141abcpp)
   ATP [cytosol] + H2O [cytosol] + Phosphatidylglycerol (ditetradec-7-enoyl, n-C14:1) [cytosol] → ADP [cytosol] + H+ [cytosol] + Phosphatidylglycerol (ditetradec-7-enoyl, n-C14:1) [periplasm] + Phosphate [cytosol]
   Genes: k141_30_72

103. Phosphatidylglycerol transport via ABC system (n-C16:0, periplasm) (PG160abcpp)
   ATP [cytosol] + H2O [cytosol] + Phosphatidylglycerol (dihexadecanoyl, n-C16:0) [cytosol] → ADP [cytosol] + H+ [cytosol] + Phosphatidylglycerol (dihexadecanoyl, n-C16:0) [periplasm] + Phosphate [cytosol]
   Genes: k141_30_72

104. Phosphatidylglycerol transport via ABC system (n-C16:1, periplasm) (PG161abcpp)
   ATP [cytosol] + H2O [cytosol] + Phosphatidylglycerol (dihexadec-9-enoyl, n-C16:1) [cytosol] → ADP [cytosol] + H+ [cytosol] + Phosphatidylglycerol (dihexadec-9-enoyl, n-C16:1) [periplasm] + Phosphate [cytosol]
   Genes: k141_30_72

105. Phosphatidylglycerol transport via ABC system (n-C18:0, periplasm) (PG180abcpp)
   ATP [cytosol] + H2O [cytosol] + Phosphatidylglycerol (dioctadecanoyl, n-C18:0) [cytosol] → ADP [cytosol] + H+ [cytosol] + Phosphatidylglycerol (dioctadecanoyl, n-C18:0) [periplasm] + Phosphate [cytosol]
   Genes: k141_30_72

106. Phosphatidylglycerol transport via ABC system (n-C18:1, periplasm) (PG181abcpp)
   ATP [cytosol] + H2O [cytosol] + Phosphatidylglycerol (dioctadec-11-enoyl, n-C18:1) [cytosol] → ADP [cytosol] + H+ [cytosol] + Phosphatidylglycerol (dioctadec-11-enoyl, n-C18:1) [periplasm] + Phosphate [cytosol]
   Genes: k141_30_72

107. Phosphatidylglycerophosphate transport via ABC system (n-C12:0, periplasm) (PGP120abcpp)
   ATP [cytosol] + H2O [cytosol] + Phosphatidylglycerophosphate (didodecanoyl, n-C12:0) [cytosol] → ADP [cytosol] + H+ [cytosol] + Phosphatidylglycerophosphate (didodecanoyl, n-C12:0) [periplasm] + Phosphate [cytosol]
   Genes: k141_30_72

108. Phosphatidylglycerophosphate transport via ABC system (n-C14:0, periplasm) (PGP140abcpp)
   ATP [cytosol] + H2O [cytosol] + Phosphatidylglycerophosphate (ditetradecanoyl, n-C14:0) [cytosol] → ADP [cytosol] + H+ [cytosol] + Phosphatidylglycerophosphate (ditetradecanoyl, n-C14:0) [periplasm] + Phosphate [cytosol]
   Genes: k141_30_72

109. Phosphatidylglycerophosphate transport via ABC system (n-C14:1, periplasm) (PGP141abcpp)
   ATP [cytosol] + H2O [cytosol] + Phosphatidylglycerophosphate (ditetradec-7-enoyl, n-C14:1) [cytosol] → ADP [cytosol] + H+ [cytosol] + Phosphatidylglycerophosphate (ditetradec-7-enoyl, n-C14:1) [periplasm] + Phosphate [cytosol]
   Genes: k141_30_72

110. Phosphatidylglycerophosphate transport via ABC system (n-C16:0, periplasm) (PGP160abcpp)
   ATP [cytosol] + H2O [cytosol] + Phosphatidylglycerophosphate (dihexadecanoyl, n-C16:0) [cytosol] → ADP [cytosol] + H+ [cytosol] + Phosphatidylglycerophosphate (dihexadecanoyl, n-C16:0) [periplasm] + Phosphate [cytosol]
   Genes: k141_30_72

111. Phosphatidylglycerophosphate transport via ABC system (n-C16:1, periplasm) (PGP161abcpp)
   ATP [cytosol] + H2O [cytosol] + Phosphatidylglycerophosphate (dihexadec-9-enoyl, n-C16:1) [cytosol] → ADP [cytosol] + H+ [cytosol] + Phosphatidylglycerophosphate (dihexadec-9-enoyl, n-C16:1) [periplasm] + Phosphate [cytosol]
   Genes: k141_30_72

112. Phosphatidylglycerophosphate transport via ABC system (n-C18:0, periplasm) (PGP180abcpp)
   ATP [cytosol] + H2O [cytosol] + Phosphatidylglycerophosphate (dioctadecanoyl, n-C18:0) [cytosol] → ADP [cytosol] + H+ [cytosol] + Phosphatidylglycerophosphate (dioctadecanoyl, n-C18:0) [periplasm] + Phosphate [cytosol]
   Genes: k141_30_72

113. Phosphatidylglycerophosphate transport via ABC system (n-C18:1, periplasm) (PGP181abcpp)
   ATP [cytosol] + H2O [cytosol] + Phosphatidylglycerophosphate (dioctadec-11-enoyl, n-C18:1) [cytosol] → ADP [cytosol] + H+ [cytosol] + Phosphatidylglycerophosphate (dioctadec-11-enoyl, n-C18:1) [periplasm] + Phosphate [cytosol]
   Genes: k141_30_72

114. Protoheme transport via ABC system  periplasm to cytosol (PHEME2abcpp)
   ATP [cytosol] + H2O [cytosol] + Protoheme [periplasm] → ADP [cytosol] + H+ [cytosol] + Protoheme [cytosol] + Phosphate [cytosol]
   Genes: k141_51_355

115. Inorganic diphosphatase (one proton translocation) (periplasm) (PPA_1pp), EC 3.6.1.1
   H2O [cytosol] + Diphosphate [cytosol] → H+ [periplasm] + 2 Phosphate [cytosol]
   Genes: k141_34_46

116. L-Prolinylglycine (Pro-Gly) transport via ABC system (periplasm) (PROGLYabcpp)
   ATP [cytosol] + H2O [cytosol] + L-Prolinylglycine [periplasm] → ADP [cytosol] + H+ [cytosol] + Phosphate [cytosol] + L-Prolinylglycine [cytosol]
   Genes: k141_51_492

117. Putrescine transport via ABC system (periplasm) (PTRCabcpp), EC 3.6.3.31
   ATP [cytosol] + H2O [cytosol] + Putrescine [periplasm] → ADP [cytosol] + H+ [cytosol] + Phosphate [cytosol] + Putrescine [cytosol]
   Genes: k141_35_34 or k141_62_120

118. P methyltoluene passive diffusion (P_XYLtpp)
   P-methyltoluene [periplasm] → P-methyltoluene [cytosol]

119. L-rhamnose transport via proton symport (periplasm) (RMNtpp)
   H+ [periplasm] + L-Rhamnose [periplasm] → H+ [cytosol] + L-Rhamnose [cytosol]
   Genes: k141_31_26

120. Salmochelin S4 transport via ABC system periplasm (SALCHS4abcpp)
   ATP [cytosol] + H2O [cytosol] + Salmochelin-S4 [cytosol] → ADP [cytosol] + H+ [cytosol] + Phosphate [cytosol] + Salmochelin-S4 [periplasm]
   Genes: k141_30_72

121. Sulfite transport via ABC system (periplasm) (SO3abcpp)
   ATP [cytosol] + H2O [cytosol] + Sulfite [periplasm] → ADP [cytosol] + H+ [cytosol] + Phosphate [cytosol] + Sulfite [cytosol]
   Genes: k141_34_202 or k141_51_492

122. Spermidine transport via ABC system (periplasm) (SPMDabcpp), EC 3.6.3.31
   ATP [cytosol] + H2O [cytosol] + Spermidine [periplasm] → ADP [cytosol] + H+ [cytosol] + Phosphate [cytosol] + Spermidine [cytosol]
   Genes: k141_35_34

123. Succinate transport via diffusion in (periplasm) (SUCCt1pp)
   Succinate [periplasm] ⇌ Succinate [cytosol]
   Genes: k141_62_52

124. Thymidine transport in via proton symport (periplasm) (THMDt2pp)
   H+ [periplasm] + Thymidine [periplasm] → H+ [cytosol] + Thymidine [cytosol]
   Genes: k141_56_31

125. L-threonine transport via ABC system (periplasm) (THRabcpp)
   ATP [cytosol] + H2O [cytosol] + L-Threonine [periplasm] → ADP [cytosol] + H+ [cytosol] + Phosphate [cytosol] + L-Threonine [cytosol]
   Genes: k141_14_19 or k141_46_179 or (k141_14_19 and k141_46_179)

126. Trinitrotoluene transport via diffusion  periplasm to cytosol  irreversible (TNTtpp)
   2 4 6 Trinitrotoluene [periplasm] → 2 4 6 Trinitrotoluene [cytosol]

127. Toluene transport via diffusion (TOLtpp)
   Toluene [periplasm] → Toluene [cytosol]

128. Tetracycline transport (TTRCYCt2pp)
   H+ [periplasm] + Tetracycline [periplasm] → H+ [cytosol] + Tetracycline [cytosol]

129. Urea transport via facilitate diffusion (periplasm) (UREAtpp)
   Urea [periplasm] ⇌ Urea [cytosol]

130. Uridine transport in via proton symport (periplasm) (URIt2pp)
   H+ [periplasm] + Uridine [periplasm] → H+ [cytosol] + Uridine [cytosol]
   Genes: k141_56_31

131. L-valine transport via ABC system (periplasm) (VALabcpp)
   ATP [cytosol] + H2O [cytosol] + L-Valine [periplasm] → ADP [cytosol] + H+ [cytosol] + Phosphate [cytosol] + L-Valine [cytosol]
   Genes: k141_14_19 or k141_46_179 or k141_51_545 or (k141_14_19 and k141_46_179) or (k141_14_19 and k141_62_124)

132. Xanthosine transport via proton symport (periplasm) (XTSNt2rpp)
   H+ [periplasm] + Xanthosine [periplasm] → H+ [cytosol] + Xanthosine [cytosol]
   Genes: k141_56_31

133. D-xylose transport in via proton symport (periplasm) (XYLt2pp)
   H+ [periplasm] + D-Xylose [periplasm] → H+ [cytosol] + D-Xylose [cytosol]
   Genes: k141_51_205

134. Zinc transport out via antiport (periplasm) (ZN2t4pp)
   H+ [periplasm] + Potassium [periplasm] + Zinc [cytosol] → H+ [cytosol] + Potassium [cytosol] + Zinc [periplasm]
   Genes: k141_34_241 or k141_51_71 or (k141_23_20 and k141_34_241) or (k141_23_20 and k141_51_71)

135. L-arabinose transport via ABC system (periplasm) (ARBabcpp), EC 3.6.3.17
   L-Arabinose [periplasm] + ATP [cytosol] + H2O [cytosol] → ADP [cytosol] + L-Arabinose [cytosol] + H+ [cytosol] + Phosphate [cytosol]
   Genes: k141_62_124

136. L-arabinose transport via proton antiport (periplasm) (ARBt3ipp)
   L-Arabinose [cytosol] + H+ [periplasm] → L-Arabinose [periplasm] + H+ [cytosol]
   Genes: k141_51_537

137. L-arabinose transport via proton symport (periplasm) (ARBt2rpp)
   L-Arabinose [periplasm] + H+ [periplasm] → L-Arabinose [cytosol] + H+ [cytosol]
   Genes: k141_45_19 or k141_51_205

138. Chromate transport via ABC system (periplasm) (CRO4abcpp)
   ATP [cytosol] + Chromate [periplasm] + H2O [cytosol] → ADP [cytosol] + Chromate [cytosol] + H+ [cytosol] + Phosphate [cytosol]
   Genes: k141_34_202 or k141_51_492

139. Chromate transport out via proton antiport (cytoplasm to periplasm) (CRO4t3pp)
   Chromate [cytosol] + H+ [periplasm] → Chromate [periplasm] + H+ [cytosol]
   Genes: k141_39_12 and k141_39_13

140. L-cysteine export via ABC system (cytoplasm to periplasm) (CYSabc2pp), EC 3.6.3.21
   ATP [cytosol] + L-Cysteine [cytosol] + H2O [cytosol] → ADP [cytosol] + L-Cysteine [periplasm] + H+ [cytosol] + Phosphate [cytosol]
   Genes: k141_30_72

141. L-cysteine uptake via ABC system (periplasm) (CYSabcpp), EC 3.6.3.21
   ATP [cytosol] + L-Cysteine [periplasm] + H2O [cytosol] → ADP [cytosol] + L-Cysteine [cytosol] + H+ [cytosol] + Phosphate [cytosol]
   Genes: k141_31_231

142. L-cysteine export via facilitated transport (CYStpp)
   L-Cysteine [cytosol] → L-Cysteine [periplasm]
   Genes: k141_34_208

143. D-arabinose transport via ABC system (periplasm) (DARBabcpp)
   D Arabinose [periplasm] + ATP [cytosol] + H2O [cytosol] → ADP [cytosol] + D Arabinose [cytosol] + H+ [cytosol] + Phosphate [cytosol]
   Genes: k141_62_124

144. D-arabinose transport via proton antiport (periplasm) (DARBt3ipp)
   D Arabinose [cytosol] + H+ [periplasm] → D Arabinose [periplasm] + H+ [cytosol]
   Genes: k141_51_537

145. D-arabinose transport via proton symport (periplasm) (DARBt2rpp)
   D Arabinose [periplasm] + H+ [periplasm] → D Arabinose [cytosol] + H+ [cytosol]
   Genes: k141_45_19 or k141_51_205

146. Iron (II) transport via ABC system (GTP) (periplasm) (FE2Gabcpp)
   Fe2+ [periplasm] + GTP [cytosol] + H2O [cytosol] → Fe2+ [cytosol] + GDP [cytosol] + H+ [cytosol] + Phosphate [cytosol]
   Genes: k141_35_44

147. Iron(II) transport out via antiport (periplasm) (FE2t4pp)
   Fe2+ [cytosol] + H+ [periplasm] + Potassium [periplasm] → Fe2+ [periplasm] + H+ [cytosol] + Potassium [cytosol]
   Genes: k141_34_241 or k141_51_71 or (k141_23_20 and k141_34_241) or (k141_23_20 and k141_51_71)

148. Formate transport via proton symport (uptake only, periplasm) (FORt2pp)
   Formate [periplasm] + H+ [periplasm] → Formate [cytosol] + H+ [cytosol]
   Genes: k141_34_169

149. Formate transport via diffusion (cytoplasm to periplasm) (FORtppi)
   Formate [cytosol] → Formate [periplasm]
   Genes: k141_34_169

150. Glycine betaine transport via ABC system (periplasm) (GLYBabcpp)
   ATP [cytosol] + Glycine betaine [periplasm] + H2O [cytosol] → ADP [cytosol] + Glycine betaine [cytosol] + H+ [cytosol] + Phosphate [cytosol]
   Genes: k141_14_19 or k141_31_162 or k141_35_34

151. Glycine betaine transport via proton antiport (periplasm) (GLYBt3pp)
   Glycine betaine [cytosol] + H+ [periplasm] → Glycine betaine [periplasm] + H+ [cytosol]

152. Melibiose transport in via symport (periplasm) (MELIBt2pp)
   H+ [periplasm] + Melibiose [periplasm] → H+ [cytosol] + Melibiose [cytosol]

153. Melibiose transport in via antiport (periplasm) (MELIBt3ipp)
   H+ [periplasm] + Melibiose [cytosol] → H+ [cytosol] + Melibiose [periplasm]
   Genes: k141_51_537